Roseibacterium-elongatum (paromita98/RECONSTRUCTION-OF-GENOME-SCALE-METABOLIC-MODEL): pentose phosphate pathway (non-oxidative branch) II
Organism: Roseicyclus elongatus
17 reactions and 4 genes.

reaction | equation | compartment | EC | gene rule | PMID
D-fructose-1,6-bisphosphate D-glyceraldehyde-3-phosphate-lyase (glycerone-phosphate-forming) | D-fructose-1,6-bisphosphate <-> Glycerone-phosphate + Glyceraldehyde3-phosphate | cytosol | 4.1.2.13, 4.1.2.7 | NZ_CP004372_1_2376850_2375984 | -
Sedoheptulose 1,7-bisphosphate D-glyceraldehyde-3-phosphate-lyase | Sedoheptulose 1,7-bisphosphate <-> Glycerone-phosphate + D-Erythrose4-phosphate | cytosol | 4.1.2.13, 4.1.2.7 | NZ_CP004372_1_2376850_2375984 | -
D-Fructose 1-phosphate D-glyceraldehyde-3-phosphate-lyase | D-fructose-1-phosphate <-> Glycerone-phosphate + D-Glyceraldehyde | cytosol | 4.1.2.13, 4.1.2.7 | NZ_CP004372_1_2376850_2375984 | -
beta-D-fructose-1,6-bisphosphate D-glyceraldehyde-3-phosphate-lyase (glycerone-phosphate-forming) | 1,6-di-O-phosphonato-beta-D-fructofuranose <-> Glycerone-phosphate + Glyceraldehyde3-phosphate | cytosol | 4.1.2.13, 4.1.2.7 | NZ_CP004372_1_2376850_2375984 | -
D-Fructose 6-phosphate:D-glyceraldehyde-3-phosphate glycolaldehyde transferase | D-fructose-6-phosphate + Glyceraldehyde3-phosphate <-> D-Xylulose5-phosphate + D-Erythrose4-phosphate | cytosol | 2.2.1.1 | NZ_CP004372_1_2388021_2386009 | -
D-Ribulose-5-phosphate 3-epimerase | D-Ribulose5-phosphate <-> D-Xylulose5-phosphate | cytosol | 5.1.3.1 | NZ_CP004372_1_409752_410360 | -
Sedoheptulose-7-phosphate:D-glyceraldehyde-3-phosphate glycolaldehyde transferase | Glyceraldehyde3-phosphate + Sedoheptulose7-phosphate <-> ribose-5-phosphate + D-Xylulose5-phosphate | cytosol | 2.2.1.1 | NZ_CP004372_1_2388021_2386009 | -
D-ribose-5-phosphate aldose-ketose-isomerase | ribose-5-phosphate <-> D-Ribulose5-phosphate | cytosol | 5.3.1.6 | NZ_CP004372_1_83838_83062 | -
D-ribose-5-phosphate aldose-ketose-isomerase | alpha-D-Ribose 5-phosphate <-> D-Ribulose5-phosphate | cytosol | 5.3.1.6 | NZ_CP004372_1_83838_83062 | -
sedoheptulose-7-phosphate:D-glyceraldehyde-3-phosphate glycolaldehydetransferase | ribose-5-phosphate + Aminofructose 6-phosphate <-> Sedoheptulose7-phosphate + Iminoerythrose 4-phosphate | cytosol | 2.2.1.1 | NZ_CP004372_1_2388021_2386009 | -
D-Sedoheptulose-7-phosphate:thiamin diphosphate glycolaldehydetransferase | TPP + Sedoheptulose7-phosphate <-> ribose-5-phosphate + 2-(1,2-Dihydroxyethyl)-TPP | cytosol | 2.2.1.1 | NZ_CP004372_1_2388021_2386009 | -
D-xylulose-5-phosphate:thiamin diphosphate glycolaldehydetransferase | TPP + D-Xylulose5-phosphate <-> Glyceraldehyde3-phosphate + 2-(1,2-Dihydroxyethyl)-TPP | cytosol | 2.2.1.1 | NZ_CP004372_1_2388021_2386009 | -
Sedoheptulose-7-phosphate:D-glyceraldehyde-3-phosphate glycolaldehyde transferase | Glyceraldehyde3-phosphate + Sedoheptulose7-phosphate <-> D-Xylulose5-phosphate + alpha-D-Ribose 5-phosphate | cytosol | 2.2.1.1 | NZ_CP004372_1_2388021_2386009 | -
beta-D-Fructose 6-phosphate:D-glyceraldehyde-3-phosphate glycolaldehyde transferase | Glyceraldehyde3-phosphate + 6-O-phosphonato-beta-D-fructofuranose <-> D-Xylulose5-phosphate + D-Erythrose4-phosphate | cytosol | 2.2.1.1 | NZ_CP004372_1_2388021_2386009 | -
sedoheptulose-7-phosphate:D-glyceraldehyde-3-phosphate glycolaldehydetransferase | Aminofructose 6-phosphate + alpha-D-Ribose 5-phosphate <-> Sedoheptulose7-phosphate + Iminoerythrose 4-phosphate | cytosol | 2.2.1.1 | NZ_CP004372_1_2388021_2386009 | -
D-Sedoheptulose-7-phosphate:thiamin diphosphate glycolaldehydetransferase | TPP + Sedoheptulose7-phosphate <-> 2-(1,2-Dihydroxyethyl)-TPP + alpha-D-Ribose 5-phosphate | cytosol | 2.2.1.1 | NZ_CP004372_1_2388021_2386009 | -
Ribulose Phosphate 3 Epimerase | L-ribulose-5-phosphate <-> L-Xylulose 5-phosphate | cytosol | 5.1.3.1 | NZ_CP004372_1_409752_410360 | -

Genes: NZ_CP004372_1_83838_83062, NZ_CP004372_1_2388021_2386009, NZ_CP004372_1_2376850_2375984, NZ_CP004372_1_409752_410360